Pathway: Lysine degradation - Bradyrhizobium sp. CCGE-LA001
KEGG pathway brc00310
Organism: Bradyrhizobium sp. CCGE-LA001 (Prokaryotes > Bacteria > Alphaproteobacteria > Bradyrhizobium)
Derived from the reference map by orthology, which does not show that the pathway is active here.
Only part of this genome's gene assignments is listed here.
Class: Metabolism > Amino acid metabolism

Reactions:
5-Oxopentanoate <=> Glutarate. 5-Oxopentanoate + NAD+ + H2O <=> Glutarate + NADH + H+ (R02401, EC 1.2.1.20). Catalysed by succinate-semialdehyde dehydrogenase / glutarate-semialdehyde dehydrogenase: gabD (BCCGELA001_00095), BCCGELA001_33835.
Glutaryl-CoA => Crotonoyl-CoA. Glutaryl-CoA + Electron-transferring flavoprotein <=> Crotonoyl-CoA + Reduced electron-transferring flavoprotein + CO2 (R02488, EC 1.3.8.6). Catalysed by glutaryl-CoA dehydrogenase: BCCGELA001_11420.
Crotonoyl-CoA => (S)-3-Hydroxybutanoyl-CoA. (S)-3-Hydroxybutanoyl-CoA <=> Crotonoyl-CoA + H2O (R03026, EC 4.2.1.17). Catalysed by enoyl-CoA hydratase: BCCGELA001_13595; 3-hydroxyacyl-CoA dehydrogenase / enoyl-CoA hydratase / 3-hydroxybutyryl-CoA epimerase: BCCGELA001_27750, BCCGELA001_29580, BCCGELA001_33810.
(S)-3-Hydroxybutanoyl-CoA <=> Acetoacetyl-CoA. (S)-3-Hydroxybutanoyl-CoA + NAD+ <=> Acetoacetyl-CoA + NADH + H+ (R01975, EC 1.1.1.35). Catalysed by 3-hydroxyacyl-CoA dehydrogenase / enoyl-CoA hydratase / 3-hydroxybutyryl-CoA epimerase: BCCGELA001_27750, BCCGELA001_29580, BCCGELA001_33810.
Acetoacetyl-CoA => Acetyl-CoA. 2 Acetyl-CoA <=> CoA + Acetoacetyl-CoA (R00238, EC 2.3.1.16, 2.3.1.9). Catalysed by acetyl-CoA C-acetyltransferase: BCCGELA001_02710, BCCGELA001_05115, BCCGELA001_06900, BCCGELA001_11835, BCCGELA001_11855, BCCGELA001_13150, BCCGELA001_16330, BCCGELA001_16425, BCCGELA001_22390, BCCGELA001_26510, BCCGELA001_27755, BCCGELA001_29525, BCCGELA001_29585, BCCGELA001_32880, BCCGELA001_33815.
[Dihydrolipoyllysine-residue succinyltransferase] S-glutaryldihydrolipoyllysine => Glutaryl-CoA. Glutaryl-CoA + Enzyme N6-(dihydrolipoyl)lysine <=> CoA + [Dihydrolipoyllysine-residue succinyltransferase] S-glutaryldihydrolipoyllysine (R02571, EC 2.3.1.61). Catalysed by 2-oxoglutarate dehydrogenase E2 component (dihydrolipoamide succinyltransferase): BCCGELA001_01955.
Enzyme N6-(dihydrolipoyl)lysine => Enzyme N6-(lipoyl)lysine. Enzyme N6-(dihydrolipoyl)lysine + NAD+ <=> Enzyme N6-(lipoyl)lysine + NADH + H+ (R07618, EC 1.8.1.4). Catalysed by dihydrolipoyl dehydrogenase: BCCGELA001_01970, BCCGELA001_20285.
L-Lysine <=> (3S)-3,6-Diaminohexanoate (R00461, EC 5.4.3.2). Catalysed by lysine 2,3-aminomutase: BCCGELA001_18365.
Acetoacetate + Butanoyl-CoA => Acetoacetyl-CoA. Butanoyl-CoA + Acetoacetate <=> Butanoic acid + Acetoacetyl-CoA (R01365, EC 2.8.3.9). Catalysed by acetate CoA/acetoacetate CoA-transferase alpha subunit: BCCGELA001_19260; acetate CoA/acetoacetate CoA-transferase beta subunit: BCCGELA001_19265.
D-Lysine <=> 6-Amino-2-oxohexanoate. D-Lysine + 2-Oxo acid <=> 6-Amino-2-oxohexanoate + D-Amino acid (R02851, EC 2.6.1.21). Catalysed by D-alanine transaminase: BCCGELA001_05940.
4-Trimethylammoniobutanal => 4-Trimethylammoniobutanoate. 4-Trimethylammoniobutanal + NAD+ + H2O <=> 4-Trimethylammoniobutanoate + NADH + H+ (R03283, EC 1.2.1.3). Catalysed by aldehyde dehydrogenase (NAD+): BCCGELA001_05890, BCCGELA001_12655, BCCGELA001_15665.
